output_pathwaytools_UTI89 (PaulineGHG/aucomana): inosine-5'-phosphate biosynthesis III
Organism: an organism or community that the file does not name
3 reactions and 3 genes.

- IMP + H2O <=> 5-formamido-1-(5-phospho-D-ribosyl)-imidazole-4-carboxamide in the cytosol. bifunctional AICAR formyltransferase/IMP cyclohydrolase, encoded by UTI89_C3814.
- ATP + L-aspartate + 5-amino-1-(5-phospho-D-ribosyl)imidazole-4-carboxylate => H+ + ADP + phosphate + 5'-phosphoribosyl-4-(N-succinocarboxamide)-5-aminoimidazole in the cytosol. phosphoribosylaminoimidazole-succinocarboxamide synthetase, encoded by UTI89_C2803.
- 5'-phosphoribosyl-4-(N-succinocarboxamide)-5-aminoimidazole <=> 5-amino-1-(5-phospho-D-ribosyl)imidazole-4-carboxamide + fumarate in the cytosol. adenylosuccinate lyase, encoded by UTI89_C1260.